# Starch and sucrose metabolism - Burkholderia cenocepacia HI2424
KEGG pathway bch00500
Organism: Burkholderia cenocepacia HI2424 (Prokaryotes > Bacteria > Betaproteobacteria > Burkholderia)
Projected from a reference pathway through KEGG orthologs, so not all of it need apply to this organism.
Class: Metabolism > Carbohydrate metabolism

Trehalose biosynthesis, D-glucose-1P => trehalose (module M00565, partly present):
Step 1: D-Glucose 1-phosphate => ADP-glucose. Reaction R00948. No gene is listed for this step.
Step 2: ADP-glucose => Amylose. Reaction R02421. No gene is listed for this step.
Step 3: Amylose <=> Starch (R02110, EC 2.4.1.18). Catalysed by 1,4-alpha-glucan branching enzyme: Bcen2424_6497.
Step 4: Starch => Maltodextrin. Starch + n H2O <=> (n+1) Maltodextrin (R11261, EC 3.2.1.68). Catalysed by isoamylase: Bcen2424_6496.
Step 5: Maltodextrin <=> 1-alpha-D-[(1->4)-alpha-D-Glucosyl](n-1)-alpha-D-glucopyranoside (R01824, EC 5.4.99.15). Catalysed by (1->4)-alpha-D-glucan 1-alpha-D-glucosylmutase: Bcen2424_6493.
Step 6: 1-alpha-D-[(1->4)-alpha-D-Glucosyl](n-1)-alpha-D-glucopyranoside => alpha,alpha-Trehalose. 1-alpha-D-[(1->4)-alpha-D-Glucosyl](n-1)-alpha-D-glucopyranoside + H2O <=> alpha,alpha-Trehalose + Maltodextrin (R11256, EC 3.2.1.141). Catalysed by maltooligosyltrehalose trehalohydrolase: Bcen2424_6495.

Further reactions:
- D-Glucose 1-phosphate => UDP-glucose. UTP + D-Glucose 1-phosphate <=> Diphosphate + UDP-glucose (R00289, EC 2.7.7.9). Catalysed by UTP--glucose-1-phosphate uridylyltransferase: Bcen2424_3977, Bcen2424_1440.
- Starch => D-Glucose 1-phosphate. Starch + Orthophosphate <=> Amylose + D-Glucose 1-phosphate (R02111, EC 2.4.1.1). Catalysed by 4-alpha-glucanotransferase: Bcen2424_6494.
- D-Glucose 1-phosphate <=> D-Glucose 6-phosphate (R08639, EC 5.4.2.2). Catalysed by phosphomannomutase / phosphoglucomutase: Bcen2424_0893.
- D-Glucose => D-Glucose 6-phosphate. ATP + D-Glucose <=> ADP + D-Glucose 6-phosphate (R00299, EC 2.7.1.2). Catalysed by glucokinase: Bcen2424_0965.
- alpha,alpha-Trehalose => D-Glucose. alpha,alpha-Trehalose + H2O <=> 2 D-Glucose (R00010, EC 3.2.1.28). Catalysed by alpha,alpha-trehalase: Bcen2424_4864.
- D-Glucose 6-phosphate <=> D-Fructose 6-phosphate (R00771, EC 5.3.1.9). Catalysed by glucose-6-phosphate isomerase: Bcen2424_1917.
- UDP-glucose + D-Glucose 6-phosphate => alpha,alpha'-Trehalose 6-phosphate. UDP-glucose + alpha-D-Glucose 6-phosphate <=> UDP + alpha,alpha'-Trehalose 6-phosphate (R02737, EC 2.4.1.15). Catalysed by trehalose 6-phosphate synthase: Bcen2424_1158, Bcen2424_2393, Bcen2424_4442.
- alpha,alpha'-Trehalose 6-phosphate => alpha,alpha-Trehalose. alpha,alpha'-Trehalose 6-phosphate + H2O <=> alpha,alpha-Trehalose + Orthophosphate (R02778, EC 3.1.3.12). Catalysed by trehalose 6-phosphate phosphatase: Bcen2424_1157.
- alpha-Maltose 1-phosphate => Amylose. alpha-Maltose 1-phosphate + Amylose(n) <=> Orthophosphate + Amylose(n+2) (R09994, EC 2.4.99.16). Catalysed by starch synthase (maltosyl-transferring): Bcen2424_6499.
- Cellobiose => D-Glucose. Cellobiose + H2O <=> 2 D-Glucose (R00306, EC 3.2.1.21). Catalysed by beta-glucosidase: Bcen2424_4195, Bcen2424_2414; beta-glucosidase: Bcen2424_5652.
- Cellodextrin => Cellobiose + D-Glucose. Cellodextrin + (n-2) H2O <=> (n-2) D-Glucose + Cellobiose (R02887, EC 3.2.1.21). Catalysed by beta-glucosidase: Bcen2424_4195, Bcen2424_2414; beta-glucosidase: Bcen2424_5652.
- Starch <=> Dextrin + Maltose (R02112, EC 3.2.1.1). Catalysed by maltose alpha-D-glucosyltransferase / alpha-amylase: Bcen2424_6498.
- Maltose => D-Glucose. Maltose + H2O <=> 2 D-Glucose (R00028, EC 3.2.1.20). Catalysed by alpha-glucosidase: Bcen2424_4158.
- Maltose <=> alpha,alpha-Trehalose (R01557, EC 5.4.99.16). Catalysed by maltose alpha-D-glucosyltransferase / alpha-amylase: Bcen2424_6498.
- Maltose => D-Glucose + Amylose. Amylose + n D-Glucose <=> n Maltose (R05196, EC 2.4.1.25). Catalysed by 4-alpha-glucanotransferase: Bcen2424_6494.
- Maltodextrin => Maltose. Maltodextrin + H2O <=> Maltose (R11262, EC 3.2.1.1). Catalysed by maltose alpha-D-glucosyltransferase / alpha-amylase: Bcen2424_6498.
- Sucrose => D-Glucose + D-Fructose. Sucrose + H2O <=> D-Fructose + D-Glucose (R00801, EC 3.2.1.20). Catalysed by alpha-glucosidase: Bcen2424_4158.
- D-Fructose => D-Fructose 6-phosphate. ATP + D-Fructose <=> ADP + D-Fructose 6-phosphate (R00760, EC 2.7.1.4). Catalysed by fructokinase: Bcen2424_2597, Bcen2424_1540, Bcen2424_2974.
- Sucrose => Levan + D-Glucose. D-Glucose + Levan <=> Sucrose + Levan (R05140, EC 2.4.1.10). Catalysed by levansucrase: Bcen2424_4270.
- UDP-glucose => Cellulose. UDP-glucose + Cellulose <=> UDP + Cellulose (R02889, EC 2.4.1.12). Catalysed by cellulose synthase (UDP-forming): Bcen2424_1385.
- beta-D-Glucoside => D-Glucose. beta-D-Glucoside + H2O <=> D-Glucose + ROH (R03527, EC 3.2.1.21). Catalysed by beta-glucosidase: Bcen2424_4195, Bcen2424_2414; beta-glucosidase: Bcen2424_5652.
